A KEGG organism pathway
Organism: Halorubrum sp. CBA1229 (Prokaryotes > Archaea > Methanobacteriota > Halorubrum)
Projected from a reference pathway through KEGG orthologs, so not all of it need apply to this organism.

## Reaction sequence 1
1) L-Glutamine => Carbamoyl phosphate. 2 ATP + L-Glutamine + HCO3- + H2O <=> 2 ADP + Orthophosphate + L-Glutamate + Carbamoyl phosphate (R00575, EC 6.3.5.5). Catalysed by carbamoyl-phosphate synthase large subunit: carB (Hrr1229_013825); carbamoyl-phosphate synthase small subunit: carA (Hrr1229_009165).
2) Carbamoyl phosphate => N-Carbamoyl-L-aspartate. Carbamoyl phosphate + L-Aspartate <=> Orthophosphate + N-Carbamoyl-L-aspartate (R01397, EC 2.1.3.2). Catalysed by aspartate carbamoyltransferase catalytic subunit: pyrB (Hrr1229_014645); aspartate carbamoyltransferase regulatory subunit: Hrr1229_014640.
3) N-Carbamoyl-L-aspartate <=> (S)-Dihydroorotate. (S)-Dihydroorotate + H2O <=> N-Carbamoyl-L-aspartate (R01993, EC 3.5.2.3). Catalysed by dihydroorotase: Hrr1229_012040.
4) (S)-Dihydroorotate <=> Orotate. (S)-Dihydroorotate + Quinone <=> Orotate + Hydroquinone (R01868, EC 1.3.5.2). Catalysed by dihydroorotate dehydrogenase: Hrr1229_006830.
5) Orotate + 5-Phospho-alpha-D-ribose 1-diphosphate <=> Orotidine 5'-phosphate. Orotidine 5'-phosphate + Diphosphate <=> Orotate + 5-Phospho-alpha-D-ribose 1-diphosphate (R01870, EC 2.4.2.10). Catalysed by orotate phosphoribosyltransferase: Hrr1229_004105.
6) Orotidine 5'-phosphate => UMP. Orotidine 5'-phosphate <=> UMP + CO2 (R00965, EC 4.1.1.23). Catalysed by orotidine-5'-phosphate decarboxylase: pyrF (Hrr1229_013350).

## Reaction sequence 2
1) UDP => dUDP. dUDP + Thioredoxin disulfide + H2O <=> Thioredoxin + UDP (R02018, EC 1.17.4.1). Catalysed by ribonucleoside-diphosphate reductase alpha chain: Hrr1229_007500, Hrr1229_008890; ribonucleoside-diphosphate reductase beta chain: Hrr1229_007495.
2) dUDP <=> dUTP. ATP + dUDP <=> ADP + dUTP (R02331, EC 2.7.4.6). Catalysed by nucleoside-diphosphate kinase: ndk (Hrr1229_012350).
3) dUTP => dUMP. dUTP + H2O <=> dUMP + Diphosphate (R02100, EC 3.6.1.23). Catalysed by dUTP diphosphatase: Hrr1229_006445.
4) dUMP => dTMP. dUMP + 5,10-Methylenetetrahydrofolate <=> Dihydrofolate + dTMP (R02101, EC 2.1.1.45). Catalysed by thymidylate synthase: thyA (Hrr1229_011235).
5) dTMP => dTDP. ATP + dTMP <=> ADP + dTDP (R02094, EC 2.7.4.9). Catalysed by dTMP kinase: Hrr1229_010345.
6) dTDP <=> dTTP. ATP + dTDP <=> ADP + dTTP (R02093, EC 2.7.4.6). Catalysed by nucleoside-diphosphate kinase: ndk.

## Reaction sequence 3
1) UMP <=> UDP. ATP + UMP <=> ADP + UDP (R00158, EC 2.7.4.22). Catalysed by uridylate kinase: Hrr1229_008945.
2) UDP <=> UTP. ATP + UDP <=> ADP + UTP (R00156, EC 2.7.4.6). Catalysed by nucleoside-diphosphate kinase: ndk.
3) UTP => CTP. ATP + UTP + Ammonia <=> ADP + Orthophosphate + CTP (R00571, EC 6.3.4.2). Catalysed by CTP synthase: Hrr1229_007600. Alternatively: ATP + UTP + L-Glutamine + H2O <=> ADP + Orthophosphate + CTP + L-Glutamate (R00573, EC 6.3.4.2). Catalysed by CTP synthase: Hrr1229_007600.
4) CTP <=> CDP. ATP + CDP <=> ADP + CTP (R00570, EC 2.7.4.6). Catalysed by nucleoside-diphosphate kinase: ndk.

## Reaction sequence 4
1) ADP => dADP. dADP + Thioredoxin disulfide + H2O <=> Thioredoxin + ADP (R02017, EC 1.17.4.1). Catalysed by ribonucleoside-diphosphate reductase alpha chain: Hrr1229_007500, Hrr1229_008890; ribonucleoside-diphosphate reductase beta chain: Hrr1229_007495.
2) dADP => dATP. ATP + dADP <=> ADP + dATP (R01137, EC 2.7.4.6). Catalysed by nucleoside-diphosphate kinase: ndk.
3) New starting compound: GDP => dGDP. dGDP + Thioredoxin disulfide + H2O <=> GDP + Thioredoxin (R02019, EC 1.17.4.1). Catalysed by ribonucleoside-diphosphate reductase alpha chain: Hrr1229_007500, Hrr1229_008890; ribonucleoside-diphosphate reductase beta chain: Hrr1229_007495.
4) dGDP => dGTP. ATP + dGDP <=> ADP + dGTP (R01857, EC 2.7.4.6). Catalysed by nucleoside-diphosphate kinase: ndk.
5) New starting compound: CDP => dCDP. dCDP + Thioredoxin disulfide + H2O <=> Thioredoxin + CDP (R02024, EC 1.17.4.1). Catalysed by ribonucleoside-diphosphate reductase alpha chain: Hrr1229_007500, Hrr1229_008890; ribonucleoside-diphosphate reductase beta chain: Hrr1229_007495.
6) dCDP <=> dCTP. ATP + dCDP <=> ADP + dCTP (R02326, EC 2.7.4.6). Catalysed by nucleoside-diphosphate kinase: ndk.
7) New starting compound: UDP => dUDP. Reaction R02018 (Hrr1229_007500, Hrr1229_008890, Hrr1229_007495), as in step 1 of reaction sequence 2.
8) dUDP <=> dUTP. Reaction R02331 (ndk), as in step 2 of reaction sequence 2.

## Further reactions
3-Ureidopropionate => beta-Alanine. 3-Ureidopropionate + H2O <=> beta-Alanine + CO2 + Ammonia (R00905, EC 3.5.1.6). Catalysed by beta-ureidopropionase / N-carbamoyl-L-amino-acid hydrolase: Hrr1229_014210.
(R)-3-Ureidoisobutyrate => (R)-3-Amino-2-methylpropanoate. (R)-3-Ureidoisobutyrate + H2O <=> (R)-3-Amino-2-methylpropanoate + CO2 + Ammonia (R04666, EC 3.5.1.6). Catalysed by beta-ureidopropionase / N-carbamoyl-L-amino-acid hydrolase: Hrr1229_014210.
Uracil => UMP. UMP + Diphosphate <=> Uracil + 5-Phospho-alpha-D-ribose 1-diphosphate (R00966, EC 2.4.2.9). Catalysed by uracil phosphoribosyltransferase: upp (Hrr1229_007075).
UMP => Uridine. UMP + H2O <=> Uridine + Orthophosphate (R00963, EC 3.1.3.5). Catalysed by 5'/3'-nucleotidase: surE (Hrr1229_009170), Hrr1229_014870; 5'-nucleotidase / UDP-sugar diphosphatase: Hrr1229_015815.
Uridine => UMP. ATP + Uridine <=> ADP + UMP (R00964, EC 2.7.1.48). Catalysed by uridine kinase: udk (Hrr1229_013435).
Uridine => UMP. UTP + Uridine <=> UDP + UMP (R00967). Catalysed by uridine kinase: udk.
Uridine => UMP. GTP + Uridine <=> GDP + UMP (R00968, EC 2.7.1.48). Catalysed by uridine kinase: udk.
Uridine => UMP. ITP + Uridine <=> IDP + UMP (R00970). Catalysed by uridine kinase: udk.
Uridine <=> Uracil. Uridine + Orthophosphate <=> Uracil + alpha-D-Ribose 1-phosphate (R01876, EC 2.4.2.3). Catalysed by uridine phosphorylase: Hrr1229_002510.
Uridine => UMP. dGTP + Uridine <=> dGDP + UMP (R01880). Catalysed by uridine kinase: udk.
Uridine => UMP. dTTP + Uridine <=> dTDP + UMP (R02097). Catalysed by uridine kinase: udk.
Uridine => UMP. dCTP + Uridine <=> dCDP + UMP (R02327). Catalysed by uridine kinase: udk.
Uridine => UMP. dUTP + Uridine <=> dUDP + UMP (R02332). Catalysed by uridine kinase: udk.
dUMP => dUDP. ATP + dUMP <=> ADP + dUDP (R02098, EC 2.7.4.9). Catalysed by dTMP kinase: Hrr1229_010345.
dUMP => Deoxyuridine. dUMP + H2O <=> Deoxyuridine + Orthophosphate (R02102, EC 3.1.3.5). Catalysed by 5'/3'-nucleotidase: surE, Hrr1229_014870; 5'-nucleotidase / UDP-sugar diphosphatase: Hrr1229_015815.
Deoxyuridine => dUMP. ATP + Deoxyuridine <=> ADP + dUMP (R02099, EC 2.7.1.21). Catalysed by thymidine kinase: Hrr1229_013485.
Deoxyuridine <=> Uracil. Deoxyuridine + Orthophosphate <=> Uracil + 2-Deoxy-D-ribose 1-phosphate (R02484, EC 2.4.2.3). Catalysed by uridine phosphorylase: Hrr1229_002510.
dTMP => Thymidine. dTMP + H2O <=> Thymidine + Orthophosphate (R01569, EC 3.1.3.5). Catalysed by 5'/3'-nucleotidase: surE, Hrr1229_014870; 5'-nucleotidase / UDP-sugar diphosphatase: Hrr1229_015815.
Thymidine => dTMP. ATP + Thymidine <=> ADP + dTMP (R01567, EC 2.7.1.21). Catalysed by thymidine kinase: Hrr1229_013485.
Cytidine => CMP. ATP + Cytidine <=> ADP + CMP (R00513, EC 2.7.1.48). Catalysed by uridine kinase: udk.
CMP => Cytidine. CMP + H2O <=> Cytidine + Orthophosphate (R00511, EC 3.1.3.5). Catalysed by 5'/3'-nucleotidase: surE, Hrr1229_014870; 5'-nucleotidase / UDP-sugar diphosphatase: Hrr1229_015815.
Cytidine => CMP. UTP + Cytidine <=> UDP + CMP (R00516). Catalysed by uridine kinase: udk.
CMP <=> CDP. ATP + CMP <=> ADP + CDP (R00512, EC 2.7.4.25). Catalysed by CMP/dCMP kinase: Hrr1229_013010, Hrr1229_015480.
dCMP => Deoxycytidine. dCMP + H2O <=> Deoxycytidine + Orthophosphate (R01664, EC 3.1.3.5). Catalysed by 5'/3'-nucleotidase: surE, Hrr1229_014870; 5'-nucleotidase / UDP-sugar diphosphatase: Hrr1229_015815.
dCMP <=> dCDP. ATP + dCMP <=> ADP + dCDP (R01665, EC 2.7.4.25). Catalysed by CMP/dCMP kinase: Hrr1229_013010, Hrr1229_015480.
2'-Deoxy-5-hydroxymethylcytidine-5'-diphosphate => 2'-Deoxy-5-hydroxymethylcytidine-5'-triphosphate. 2'-Deoxy-5-hydroxymethylcytidine-5'-diphosphate + ATP <=> 2'-Deoxy-5-hydroxymethylcytidine-5'-triphosphate + ADP (R00139, EC 2.7.4.6). Catalysed by nucleoside-diphosphate kinase: ndk.
Deoxycytidine => Deoxyuridine. Deoxycytidine + H2O <=> Deoxyuridine + Ammonia (R02485, EC 3.5.4.5). Catalysed by cytidine deaminase: cdd (Hrr1229_002515).
dCTP => dUTP. dCTP + H2O <=> dUTP + Ammonia (R02325, EC 3.5.4.13). Catalysed by dCTP deaminase: Hrr1229_002860.
Cytidine => CMP. GTP + Cytidine <=> GDP + CMP (R00517, EC 2.7.1.48). Catalysed by uridine kinase: udk.
Cytidine => CMP. dATP + Cytidine <=> dADP + CMP (R01548). Catalysed by uridine kinase: udk.
Cytidine => Uridine. Cytidine + H2O <=> Uridine + Ammonia (R01878, EC 3.5.4.5). Catalysed by cytidine deaminase: cdd.
Cytidine => CMP. dGTP + Cytidine <=> dGDP + CMP (R02091). Catalysed by uridine kinase: udk.
Cytidine => CMP. dCTP + Cytidine <=> dCDP + CMP (R02371). Catalysed by uridine kinase: udk.
Cytidine => CMP. dUTP + Cytidine <=> dUDP + CMP (R02372). Catalysed by uridine kinase: udk.
3'-UMP => Uridine. 3'-UMP + H2O <=> Uridine + Orthophosphate (R01877, EC 3.1.3.6). Catalysed by 5'/3'-nucleotidase: surE, Hrr1229_014870.
3'-CMP => Cytidine. 3'-CMP + H2O <=> Cytidine + Orthophosphate (R02370, EC 3.1.3.6). Catalysed by 5'/3'-nucleotidase: surE, Hrr1229_014870.

The pathway described above: Pyrimidine metabolism - Halorubrum sp. CBA1229
KEGG pathway halq00240
Class: Metabolism > Nucleotide metabolism

## Modules complete in this genome
De novo pyrimidine biosynthesis, glutamine (+ PRPP) => UMP (M00051)
Pyrimidine ribonucleotide biosynthesis, UMP => UDP/UTP,CDP/CTP (M00052)
Deoxyribonucleotide biosynthesis, ADP/GDP/CDP/UDP => dATP/dGTP/dCTP/dUTP (M00053)
Pyrimidine deoxyribonucleotide biosynthesis, UDP => dTTP (M00938)
Pentose bisphosphate pathway (nucleoside degradation), archaea, nucleoside/NMP => 3-PGA/glycerone phosphate (M00968)
